A KEGG organism pathway
Organism: Shewanella frigidimarina (Prokaryotes > Bacteria > other Gammaproteobacteria > Shewanella) (part 3 of 3)
The steps and any description are KEGG's general ones. This genome's genes are matched to them by orthology.

[Further reactions]
- Phosphatidylcholine <=> (9Z,12Z,15Z)-Octadecatrienoic acid. Phosphatidylcholine + H2O <=> 1-Acyl-sn-glycero-3-phosphocholine + (9Z,12Z,15Z)-Octadecatrienoic acid (R07859, EC 3.1.1.4). Catalysed by phospholipase A1/A2: Sfri_3189.
- Phosphatidylcholine <=> (9Z,12Z,15Z)-Octadecatrienoic acid. Phosphatidylcholine + H2O <=> 2-Acyl-sn-glycero-3-phosphocholine + (9Z,12Z,15Z)-Octadecatrienoic acid (R07860, EC 3.1.1.32). Catalysed by phospholipase A1/A2: Sfri_3189.
- ADP <=> ATP. ATP + NDP <=> ADP + Nucleoside triphosphate (R00331, EC 2.7.4.6). Catalysed by nucleoside-diphosphate kinase: Sfri_2417.
- L-Glutamate 5-semialdehyde <=> L-Glutamyl 5-phosphate. L-Glutamate 5-semialdehyde + Orthophosphate + NADP+ <=> L-Glutamyl 5-phosphate + NADPH + H+ (R03313, EC 1.2.1.41). Catalysed by glutamate-5-semialdehyde dehydrogenase: Sfri_0762, Sfri_0967.
- N-Acetyl-L-glutamate 5-semialdehyde <=> N-Acetyl-L-glutamate 5-phosphate. N-Acetyl-L-glutamate 5-semialdehyde + Orthophosphate + NADP+ <=> N-Acetyl-L-glutamate 5-phosphate + NADPH + H+ (R03443, EC 1.2.1.38). Catalysed by N-acetyl-gamma-glutamyl-phosphate reductase: Sfri_0191.
- L-Ornithine <=> Putrescine. L-Ornithine <=> Putrescine + CO2 (R00670, EC 4.1.1.17). Catalysed by ornithine decarboxylase: Sfri_3405.
- S-Adenosylmethioninamine + Putrescine <=> Spermidine. S-Adenosylmethioninamine + Putrescine <=> 5'-Methylthioadenosine + Spermidine (R01920, EC 2.5.1.16). Catalysed by spermidine synthase: Sfri_2501, Sfri_3264.
- sn-Glycerol 3-phosphate <=> Glycerone phosphate. sn-Glycerol 3-phosphate + NAD+ <=> Glycerone phosphate + NADH + H+ (R00842, EC 1.1.1.94). Catalysed by glycerol-3-phosphate dehydrogenase (NAD(P)+): Sfri_4018.
- sn-Glycerol 3-phosphate <=> Glycerone phosphate. sn-Glycerol 3-phosphate + NADP+ <=> Glycerone phosphate + NADPH + H+ (R00844, EC 1.1.1.94). Catalysed by glycerol-3-phosphate dehydrogenase (NAD(P)+): Sfri_4018.
- sn-Glycerol 3-phosphate <=> 1-Acyl-sn-glycerol 3-phosphate. sn-Glycerol 3-phosphate + Acyl-CoA <=> 1-Acyl-sn-glycerol 3-phosphate + CoA (R00851, EC 2.3.1.15). Catalysed by glycerol-3-phosphate O-acyltransferase: Sfri_0261.
- sn-Glycerol 3-phosphate <=> 1-Acyl-sn-glycerol 3-phosphate. Acyl phosphate + sn-Glycerol 3-phosphate <=> 1-Acyl-sn-glycerol 3-phosphate + Orthophosphate (R12241, EC 2.3.1.275). Catalysed by acyl phosphate:glycerol-3-phosphate acyltransferase: Sfri_2991.
- D-Ribulose 5-phosphate <=> D-Xylulose 5-phosphate (R01529, EC 5.1.3.1). Catalysed by ribulose-phosphate 3-epimerase: Sfri_0381.
- 2-Polyprenyl-6-methoxyphenol <=> 2-Polyprenyl-6-methoxy-1,4-benzoquinone. 2-Polyprenyl-6-methoxyphenol + Oxygen <=> 2-Polyprenyl-6-methoxy-1,4-benzoquinone + H2O (R08773, EC 1.14.13.-). Catalysed by 2-octaprenyl-6-methoxyphenol hydroxylase: Sfri_3153.
- 2-Polyprenyl-6-methoxy-1,4-benzoquinone <=> 2-Polyprenyl-3-methyl-6-methoxy-1,4-benzoquinone. 2-Polyprenyl-6-methoxy-1,4-benzoquinone + S-Adenosyl-L-methionine <=> 2-Polyprenyl-3-methyl-6-methoxy-1,4-benzoquinone + S-Adenosyl-L-homocysteine (R08774). Catalysed by demethylmenaquinone methyltransferase / 2-methoxy-6-polyprenyl-1,4-benzoquinol methylase: Sfri_0475.
- 2-Polyprenyl-3-methyl-6-methoxy-1,4-benzoquinone <=> 2-Polyprenyl-3-methyl-5-hydroxy-6-methoxy-1,4-benzoquinone. 2-Polyprenyl-3-methyl-6-methoxy-1,4-benzoquinone + Reduced acceptor + Oxygen <=> 2-Polyprenyl-3-methyl-5-hydroxy-6-methoxy-1,4-benzoquinone + Acceptor + H2O (R08775, EC 1.14.13.-). Catalysed by 3-demethoxyubiquinol 3-hydroxylase: Sfri_0715.
- D-Fructose 1,6-bisphosphate <=> Glycerone phosphate + D-Glyceraldehyde 3-phosphate (R01068, EC 4.1.2.13). Catalysed by fructose-bisphosphate aldolase, class II: Sfri_0650.
- D-Glyceraldehyde 3-phosphate <=> Glycerone phosphate (R01015, EC 5.3.1.1). Catalysed by triosephosphate isomerase (TIM): Sfri_0986.
- D-Glyceraldehyde 3-phosphate <=> 3-Phospho-D-glyceroyl phosphate. D-Glyceraldehyde 3-phosphate + Orthophosphate + NAD+ <=> 3-Phospho-D-glyceroyl phosphate + NADH + H+ (R01061, EC 1.2.1.12). Catalysed by glyceraldehyde 3-phosphate dehydrogenase (phosphorylating): Sfri_1940, Sfri_1942.
- D-Glyceraldehyde 3-phosphate + D-Fructose 6-phosphate <=> D-Erythrose 4-phosphate + D-Xylulose 5-phosphate. D-Fructose 6-phosphate + D-Glyceraldehyde 3-phosphate <=> D-Erythrose 4-phosphate + D-Xylulose 5-phosphate (R01067, EC 2.2.1.1). Catalysed by transketolase: Sfri_0647.
- D-Glyceraldehyde 3-phosphate + Sedoheptulose 7-phosphate <=> D-Xylulose 5-phosphate + D-Ribose 5-phosphate. Sedoheptulose 7-phosphate + D-Glyceraldehyde 3-phosphate <=> D-Ribose 5-phosphate + D-Xylulose 5-phosphate (R01641, EC 2.2.1.1). Catalysed by transketolase: Sfri_0647.
- D-Ribose 5-phosphate <=> 5-Phospho-alpha-D-ribose 1-diphosphate. ATP + D-Ribose 5-phosphate <=> AMP + 5-Phospho-alpha-D-ribose 1-diphosphate (R01049, EC 2.7.6.1). Catalysed by ribose-phosphate pyrophosphokinase: Sfri_0719.
- D-Ribose 5-phosphate <=> D-Ribulose 5-phosphate (R01056, EC 5.3.1.6). Catalysed by ribose 5-phosphate isomerase A: Sfri_0848.
- D-Glyceraldehyde 3-phosphate + Sedoheptulose 7-phosphate <=> D-Erythrose 4-phosphate + D-Fructose 6-phosphate. Sedoheptulose 7-phosphate + D-Glyceraldehyde 3-phosphate <=> D-Erythrose 4-phosphate + D-Fructose 6-phosphate (R08575, EC 2.2.1.2). Catalysed by transaldolase: Sfri_2900.
- D-Fructose 6-phosphate <=> D-Fructose 1,6-bisphosphate. D-Fructose 1,6-bisphosphate + H2O <=> D-Fructose 6-phosphate + Orthophosphate (R00762, EC 3.1.3.11). Catalysed by fructose-1,6-bisphosphatase I: Sfri_0531.
- 2-Oxoadipate <=> Glutaryl-CoA. 2-Oxoadipate + CoA + NAD+ <=> Glutaryl-CoA + CO2 + NADH + H+ (R01933, EC 1.2.1.-). Catalysed by dihydrolipoyl dehydrogenase: Sfri_3775; 2-oxoglutarate dehydrogenase E2 component (dihydrolipoamide succinyltransferase): Sfri_2342.
- Indole <=> L-Tryptophan. L-Serine + Indole <=> L-Tryptophan + H2O (R00674, EC 4.2.1.20). Catalysed by tryptophan synthase alpha chain: Sfri_1424; tryptophan synthase beta chain: Sfri_1425.
- S-Adenosyl-L-methionine <=> S-Adenosylmethioninamine. S-Adenosyl-L-methionine + H+ <=> S-Adenosylmethioninamine + CO2 (R00178, EC 4.1.1.50). Catalysed by S-adenosylmethionine decarboxylase: Sfri_1699.
- L-Arginine <=> Agmatine. L-Arginine <=> Agmatine + CO2 (R00566, EC 4.1.1.19). Catalysed by arginine decarboxylase: Sfri_1698.
- Agmatine <=> N-Carbamoylputrescine. Agmatine + H2O <=> N-Carbamoylputrescine + Ammonia (R01416, EC 3.5.3.12). Catalysed by agmatine deiminase: Sfri_1615.
- Prephenate <=> 3-(4-Hydroxyphenyl)pyruvate. Prephenate + NAD+ <=> 3-(4-Hydroxyphenyl)pyruvate + CO2 + NADH + H+ (R01728, EC 1.3.1.12). Catalysed by chorismate mutase / prephenate dehydrogenase: Sfri_2915.
- Isocitrate <=> 2-Oxoglutarate. Isocitrate + NAD+ <=> 2-Oxoglutarate + CO2 + NADH + H+ (R00709, EC 1.1.1.41). Catalysed by isocitrate dehydrogenase (NAD+): Sfri_2779.
- Isocitrate <=> Oxalosuccinate. Isocitrate + NADP+ <=> Oxalosuccinate + NADPH + H+ (R01899, EC 1.1.1.42). Catalysed by isocitrate dehydrogenase: Sfri_2257.
- Oxalosuccinate <=> 2-Oxoglutarate. Oxalosuccinate <=> 2-Oxoglutarate + CO2 (R00268, EC 1.1.1.42). Catalysed by isocitrate dehydrogenase: Sfri_2257.
- (S)-Malate <=> Fumarate. (S)-Malate <=> Fumarate + H2O (R01082, EC 4.2.1.2). Catalysed by fumarate hydratase, class I: Sfri_2156; fumarate hydratase, class II: Sfri_0229.
- D-Glucose 1-phosphate <=> alpha-D-Glucose 6-phosphate (R00959, EC 5.4.2.2). Catalysed by phosphoglucomutase: Sfri_1915.
- alpha-D-Glucose 6-phosphate <=> beta-D-Glucose 6-phosphate (R02739, EC 5.1.3.15, 5.3.1.9). Catalysed by glucose-6-phosphate 1-epimerase: Sfri_2307; glucose-6-phosphate isomerase: Sfri_2901.
- beta-D-Glucose 6-phosphate <=> D-Glucono-1,5-lactone 6-phosphate. beta-D-Glucose 6-phosphate + NADP+ <=> D-Glucono-1,5-lactone 6-phosphate + NADPH + H+ (R02736, EC 1.1.1.363, 1.1.1.49). Catalysed by glucose-6-phosphate 1-dehydrogenase: Sfri_1892.
- D-Glucono-1,5-lactone 6-phosphate <=> 6-Phospho-D-gluconate. D-Glucono-1,5-lactone 6-phosphate + H2O <=> 6-Phospho-D-gluconate (R02035, EC 3.1.1.31). Catalysed by 6-phosphogluconolactonase: Sfri_1893.
- 6-Phospho-D-gluconate <=> D-Ribulose 5-phosphate. 6-Phospho-D-gluconate + NADP+ <=> D-Ribulose 5-phosphate + CO2 + NADPH + H+ (R01528, EC 1.1.1.44). Catalysed by 6-phosphogluconate dehydrogenase: Sfri_2724.
- 6-Phospho-D-gluconate <=> D-Ribulose 5-phosphate. 6-Phospho-D-gluconate + NAD+ <=> D-Ribulose 5-phosphate + CO2 + NADH + H+ (R10221, EC 1.1.1.343). Catalysed by 6-phosphogluconate dehydrogenase: Sfri_2724.
- beta-D-Glucose 6-phosphate <=> D-Glucono-1,5-lactone 6-phosphate. beta-D-Glucose 6-phosphate + NAD+ <=> D-Glucono-1,5-lactone 6-phosphate + NADH + H+ (R10907, EC 1.1.1.363). Catalysed by glucose-6-phosphate 1-dehydrogenase: Sfri_1892.
- alpha-D-Glucose 6-phosphate <=> beta-D-Fructose 6-phosphate (R02740, EC 5.3.1.9). Catalysed by glucose-6-phosphate isomerase: Sfri_2901.
- alpha-D-Glucose 6-phosphate <=> D-Fructose 6-phosphate (R13199, EC 5.3.1.9). Catalysed by glucose-6-phosphate isomerase: Sfri_2901.
- D-Glucose 1-phosphate <=> D-Glucose 6-phosphate (R08639, EC 5.4.2.2). Catalysed by phosphoglucomutase: Sfri_1915.
- D-Glucose 6-phosphate <=> D-Fructose 6-phosphate (R00771, EC 5.3.1.9). Catalysed by glucose-6-phosphate isomerase: Sfri_2901.
- 1D-myo-Inositol 3-phosphate <=> myo-Inositol. 1D-myo-Inositol 3-phosphate + H2O <=> myo-Inositol + Orthophosphate (R01187, EC 3.1.3.25). Catalysed by myo-inositol-1(or 4)-monophosphatase: Sfri_2428.
- Starch <=> D-Glucose 1-phosphate. Starch + Orthophosphate <=> Amylose + D-Glucose 1-phosphate (R02111, EC 2.4.1.1). Catalysed by glycogen phosphorylase: Sfri_2163; 4-alpha-glucanotransferase: Sfri_2166.
- alpha,alpha-Trehalose <=> D-Glucose. alpha,alpha-Trehalose + H2O <=> 2 D-Glucose (R00010, EC 3.2.1.28). Catalysed by alpha,alpha-trehalase: Sfri_3506.
- L-Homoserine <=> O-Succinyl-L-homoserine. Succinyl-CoA + L-Homoserine <=> CoA + O-Succinyl-L-homoserine (R01777, EC 2.3.1.46). Catalysed by homoserine O-succinyltransferase/O-acetyltransferase: Sfri_1336.
- O-Succinyl-L-homoserine <=> Succinate + L-Cystathionine. O-Succinyl-L-homoserine + L-Cysteine <=> L-Cystathionine + Succinate (R03260, EC 2.5.1.48). Catalysed by cystathionine gamma-synthase: Sfri_3551.
- Succinate <=> Succinyl-CoA. ATP + Succinate + CoA <=> ADP + Orthophosphate + Succinyl-CoA (R00405, EC 6.2.1.5). Catalysed by succinyl-CoA synthetase alpha subunit: Sfri_2340; succinyl-CoA synthetase beta subunit: Sfri_2341.
- Succinate <=> Fumarate. Quinone + Succinate <=> Hydroquinone + Fumarate (R02164, EC 1.3.5.1). Catalysed by succinate dehydrogenase flavoprotein subunit: Sfri_0457, Sfri_0679; succinate dehydrogenase flavoprotein subunit: Sfri_2345; succinate dehydrogenase iron-sulfur subunit: Sfri_2344; succinate dehydrogenase cytochrome b subunit: Sfri_2347; succinate dehydrogenase membrane anchor subunit: Sfri_2346; succinate dehydrogenase iron-sulfur subunit: Sfri_0458, Sfri_0678; succinate dehydrogenase subunit C: Sfri_0456, Sfri_0680.
- Succinate <=> Fumarate. Succinate + 2 Ferricytochrome c <=> Fumarate + 2 Ferrocytochrome c (R13137, EC 1.3.2.4). Catalysed by fumarate reductase (cytochrome): Sfri_3690.
- L-Threonine <=> Glycine. L-Threonine <=> Glycine + Acetaldehyde (R00751, EC 4.1.2.48). Catalysed by threonine aldolase: Sfri_2801.
- L-Threonine <=> 2-Oxobutanoate. L-Threonine <=> 2-Oxobutanoate + Ammonia (R00996, EC 4.3.1.19). Catalysed by threonine dehydratase: Sfri_0425.
- Fe-coproporphyrin III <=> Coproporphyrin III. Fe-coproporphyrin III + 2 H+ <=> Coproporphyrin III + Fe2+ (R11329, EC 4.99.1.9). Catalysed by protoporphyrin/coproporphyrin ferrochelatase: Sfri_2852.
- Aminofructose 6-phosphate <=> Iminoerythrose 4-phosphate. Aminofructose 6-phosphate + D-Ribose 5-phosphate <=> Iminoerythrose 4-phosphate + Sedoheptulose 7-phosphate (R06590, EC 2.2.1.1). Catalysed by transketolase: Sfri_0647.
- AMP <=> ADP. ATP + AMP <=> 2 ADP (R00127, EC 2.7.4.3). Catalysed by adenylate kinase: Sfri_1540.
- IMP <=> 1-(5'-Phosphoribosyl)-5-formamido-4-imidazolecarboxamide. IMP + H2O <=> 1-(5'-Phosphoribosyl)-5-formamido-4-imidazolecarboxamide (R01127, EC 3.5.4.10). Catalysed by phosphoribosylaminoimidazolecarboxamide formyltransferase / IMP cyclohydrolase: Sfri_0493.
- IMP <=> Xanthosine 5'-phosphate. IMP + NAD+ + H2O <=> Xanthosine 5'-phosphate + NADH + H+ (R01130, EC 1.1.1.205). Catalysed by IMP dehydrogenase: Sfri_1137.
- Xanthosine 5'-phosphate <=> Xanthine. Xanthosine 5'-phosphate + Diphosphate <=> Xanthine + 5-Phospho-alpha-D-ribose 1-diphosphate (R02142, EC 2.4.2.8). Catalysed by hypoxanthine phosphoribosyltransferase: Sfri_3233.
- Xanthosine 5'-phosphate <=> Xanthosine. Xanthosine 5'-phosphate + H2O <=> Xanthosine + Orthophosphate (R02719, EC 3.1.3.5). Catalysed by 5'-nucleotidase: Sfri_1111; 5'-nucleotidase: Sfri_1605; 5'/3'-nucleotidase: Sfri_1057; 5'-nucleotidase / UDP-sugar diphosphatase: Sfri_2309.
- Xanthosine <=> Xanthine. Xanthosine + Orthophosphate <=> Xanthine + alpha-D-Ribose 1-phosphate (R02297, EC 2.4.2.1). Catalysed by purine-nucleoside phosphorylase: Sfri_1005; purine/pyrimidine-nucleoside phosphorylase: Sfri_0323.
- L-Asparagine <=> L-Aspartate. L-Asparagine + H2O <=> L-Aspartate + Ammonia (R00485, EC 3.5.1.1). Catalysed by L-asparaginase: Sfri_0683, Sfri_2146; L-asparaginase / beta-aspartyl-peptidase: Sfri_1445.
- Sulfate <=> Adenylyl sulfate. ATP + Sulfate <=> Diphosphate + Adenylyl sulfate (R00529, EC 2.7.7.4). Catalysed by sulfate adenylyltransferase subunit 1: Sfri_3186; sulfate adenylyltransferase subunit 2: Sfri_3187.
- L-Asparagine <=> L-Aspartate. ATP + L-Aspartate + L-Glutamine + H2O <=> AMP + Diphosphate + L-Asparagine + L-Glutamate (R00578, EC 6.3.5.4). Catalysed by asparagine synthase (glutamine-hydrolysing): Sfri_1602.
- N-Acetylornithine <=> L-Ornithine. N-Acetylornithine + H2O <=> Acetate + L-Ornithine (R00669, EC 3.5.1.16). Catalysed by acetylornithine deacetylase: Sfri_0190.
- Ethanol <=> Acetaldehyde. Ethanol + NAD+ <=> Acetaldehyde + NADH + H+ (R00754, EC 1.1.1.1). Catalysed by S-(hydroxymethyl)glutathione dehydrogenase / alcohol dehydrogenase: Sfri_3427, Sfri_4059; acetaldehyde dehydrogenase / alcohol dehydrogenase: Sfri_1898; alcohol dehydrogenase: Sfri_2798, Sfri_3439.
- 5-Phosphoribosylamine <=> 5-Phospho-alpha-D-ribose 1-diphosphate. 5-Phosphoribosylamine + Diphosphate + L-Glutamate <=> L-Glutamine + 5-Phospho-alpha-D-ribose 1-diphosphate + H2O (R01072, EC 2.4.2.14). Catalysed by amidophosphoribosyltransferase: Sfri_1399.
- L-Leucine <=> 4-Methyl-2-oxopentanoate. L-Leucine + H2O + NAD+ <=> 4-Methyl-2-oxopentanoate + Ammonia + NADH + H+ (R01088, EC 1.4.1.9). Catalysed by leucine dehydrogenase: Sfri_2265.
- L-Leucine <=> 4-Methyl-2-oxopentanoate. L-Leucine + 2-Oxoglutarate <=> 4-Methyl-2-oxopentanoate + L-Glutamate (R01090, EC 2.6.1.42). Catalysed by branched-chain amino acid aminotransferase: Sfri_0414.
- Butanoyl-CoA <=> Crotonoyl-CoA. Butanoyl-CoA + NAD+ <=> Crotonoyl-CoA + NADH + H+ (R01171, EC 1.3.1.44). Catalysed by enoyl-[acyl-carrier protein] reductase / trans-2-enoyl-CoA reductase (NAD+): Sfri_2585.
- Butanoyl-CoA <=> Crotonoyl-CoA. Butanoyl-CoA + FAD <=> FADH2 + Crotonoyl-CoA (R01175, EC 1.3.8.7). Catalysed by acyl-CoA dehydrogenase: Sfri_2069, Sfri_2214.
- alpha-D-Glucose <=> beta-D-Glucose (R01602, EC 5.1.3.3). Catalysed by aldose 1-epimerase: Sfri_3669.
- Apo-[acyl-carrier protein] <=> Acyl-carrier protein. CoA + Apo-[acyl-carrier protein] <=> Adenosine 3',5'-bisphosphate + Acyl-carrier protein (R01625, EC 2.7.8.7). Catalysed by holo-[acyl-carrier protein] synthase: Sfri_2925.
- (S)-3-Hydroxybutanoyl-CoA <=> Acetoacetyl-CoA. (S)-3-Hydroxybutanoyl-CoA + NAD+ <=> Acetoacetyl-CoA + NADH + H+ (R01975, EC 1.1.1.35). Catalysed by 3-hydroxyacyl-CoA dehydrogenase / enoyl-CoA hydratase / 3-hydroxybutyryl-CoA epimerase: Sfri_2676; 3-hydroxyacyl-CoA dehydrogenase / enoyl-CoA hydratase / 3-hydroxybutyryl-CoA epimerase / enoyl-CoA isomerase: Sfri_0013.
- N-Acetylornithine <=> N-Acetyl-L-glutamate 5-semialdehyde. N-Acetylornithine + 2-Oxoglutarate <=> N-Acetyl-L-glutamate 5-semialdehyde + L-Glutamate (R02283, EC 2.6.1.11). Catalysed by acetylornithine/N-succinyldiaminopimelate aminotransferase: Sfri_3299.
- Prunasin <=> Mandelonitrile. Prunasin + H2O <=> Mandelonitrile + D-Glucose (R02558, EC 3.2.1.21). Catalysed by beta-glucosidase: Sfri_1307, Sfri_1318; beta-glucosidase: Sfri_1316.
- (R,R)-Butane-2,3-diol <=> (R)-Acetoin. (R,R)-Butane-2,3-diol + NAD+ <=> (R)-Acetoin + NADH + H+ (R02946, EC 1.1.1.4). Catalysed by meso-butanediol dehydrogenase / (S,S)-butanediol dehydrogenase / diacetyl reductase: Sfri_0232.
- Prunasin <=> Amygdalin. Prunasin + D-Glucose <=> Amygdalin + H2O (R02985, EC 3.2.1.21). Catalysed by beta-glucosidase: Sfri_1307, Sfri_1318; beta-glucosidase: Sfri_1316.
- (S)-3-Hydroxybutanoyl-CoA <=> Crotonoyl-CoA. (S)-3-Hydroxybutanoyl-CoA <=> Crotonoyl-CoA + H2O (R03026, EC 4.2.1.17). Catalysed by 3-hydroxyacyl-CoA dehydrogenase / enoyl-CoA hydratase / 3-hydroxybutyryl-CoA epimerase: Sfri_2676; 3-hydroxyacyl-CoA dehydrogenase / enoyl-CoA hydratase / 3-hydroxybutyryl-CoA epimerase / enoyl-CoA isomerase: Sfri_0013.
- (S)-2-Methylbutanoyl-CoA <=> 2-Methylbut-2-enoyl-CoA. (S)-2-Methylbutanoyl-CoA + Acceptor <=> 2-Methylbut-2-enoyl-CoA + Reduced acceptor (R03172, EC 1.3.8.7). Catalysed by acyl-CoA dehydrogenase: Sfri_2069, Sfri_2214.
- Links (S)-2-Methylbutanoyl-CoA and CoA. (S)-2-Methylbutanoyl-CoA + Enzyme N6-(dihydrolipoyl)lysine <=> CoA + [Dihydrolipoyllysine-residue (2-methylpropanoyl)transferase] S-(2-methylbutanoyl)dihydrolipoyllysine (R03174, EC 2.3.1.168). Catalysed by 2-oxoisovalerate dehydrogenase E2 component (dihydrolipoyl transacylase): Sfri_1937.
- (S,S)-Butane-2,3-diol <=> (S)-Acetoin. (S,S)-Butane-2,3-diol + NAD+ <=> (S)-Acetoin + NADH + H+ (R03707, EC 1.1.1.76). Catalysed by meso-butanediol dehydrogenase / (S,S)-butanediol dehydrogenase / diacetyl reductase: Sfri_0232.
- 5-Phosphoribosylamine <=> 5'-Phosphoribosylglycinamide. ATP + 5-Phosphoribosylamine + Glycine <=> ADP + Orthophosphate + 5'-Phosphoribosylglycinamide (R04144, EC 6.3.4.13). Catalysed by phosphoribosylamine---glycine ligase: Sfri_0492.
- 5'-Phosphoribosylglycinamide <=> 5'-Phosphoribosyl-N-formylglycinamide. 10-Formyltetrahydrofolate + 5'-Phosphoribosylglycinamide <=> Tetrahydrofolate + 5'-Phosphoribosyl-N-formylglycinamide (R04325, EC 2.1.2.2). Catalysed by phosphoribosylglycinamide formyltransferase 1: Sfri_1451.
- 5'-Phosphoribosyl-N-formylglycinamide <=> 2-(Formamido)-N1-(5'-phosphoribosyl)acetamidine. ATP + 5'-Phosphoribosyl-N-formylglycinamide + L-Glutamine + H2O <=> ADP + Orthophosphate + 2-(Formamido)-N1-(5'-phosphoribosyl)acetamidine + L-Glutamate (R04463, EC 6.3.5.3). Catalysed by phosphoribosylformylglycinamidine synthase: Sfri_1141.
- 2-(Formamido)-N1-(5'-phosphoribosyl)acetamidine <=> Aminoimidazole ribotide. ATP + 2-(Formamido)-N1-(5'-phosphoribosyl)acetamidine <=> ADP + Orthophosphate + Aminoimidazole ribotide (R04208, EC 6.3.3.1). Catalysed by phosphoribosylformylglycinamidine cyclo-ligase: Sfri_1452.
- Aminoimidazole ribotide <=> 5-Carboxyamino-1-(5-phospho-D-ribosyl)imidazole. ATP + Aminoimidazole ribotide + HCO3- <=> ADP + Orthophosphate + 5-Carboxyamino-1-(5-phospho-D-ribosyl)imidazole (R07404, EC 6.3.4.18). Catalysed by 5-(carboxyamino)imidazole ribonucleotide synthase: Sfri_1075.
- 5-Carboxyamino-1-(5-phospho-D-ribosyl)imidazole <=> 1-(5-Phospho-D-ribosyl)-5-amino-4-imidazolecarboxylate (R07405, EC 5.4.99.18). Catalysed by 5-(carboxyamino)imidazole ribonucleotide mutase: Sfri_1076.
- 1-(5-Phospho-D-ribosyl)-5-amino-4-imidazolecarboxylate <=> 1-(5'-Phosphoribosyl)-5-amino-4-(N-succinocarboxamide)-imidazole. ATP + 1-(5-Phospho-D-ribosyl)-5-amino-4-imidazolecarboxylate + L-Aspartate <=> ADP + Orthophosphate + 1-(5'-Phosphoribosyl)-5-amino-4-(N-succinocarboxamide)-imidazole (R04591, EC 6.3.2.6). Catalysed by phosphoribosylaminoimidazole-succinocarboxamide synthase: Sfri_3716.
- 1-(5'-Phosphoribosyl)-5-amino-4-(N-succinocarboxamide)-imidazole <=> 1-(5'-Phosphoribosyl)-5-amino-4-imidazolecarboxamide. 1-(5'-Phosphoribosyl)-5-amino-4-(N-succinocarboxamide)-imidazole <=> Fumarate + 1-(5'-Phosphoribosyl)-5-amino-4-imidazolecarboxamide (R04559, EC 4.3.2.2). Catalysed by adenylosuccinate lyase: Sfri_2262.
- 1-(5'-Phosphoribosyl)-5-amino-4-imidazolecarboxamide <=> 1-(5'-Phosphoribosyl)-5-formamido-4-imidazolecarboxamide. 10-Formyltetrahydrofolate + 1-(5'-Phosphoribosyl)-5-amino-4-imidazolecarboxamide <=> Tetrahydrofolate + 1-(5'-Phosphoribosyl)-5-formamido-4-imidazolecarboxamide (R04560, EC 2.1.2.3). Catalysed by phosphoribosylaminoimidazolecarboxamide formyltransferase / IMP cyclohydrolase: Sfri_0493.
- 5'-Phosphoribosylglycinamide <=> 5'-Phosphoribosyl-N-formylglycinamide. Formate + ATP + 5'-Phosphoribosylglycinamide <=> ADP + Orthophosphate + 5'-Phosphoribosyl-N-formylglycinamide (R06974, EC 6.3.1.21). Catalysed by phosphoribosylglycinamide formyltransferase 2: Sfri_3070.
- (2S,3S)-3-Hydroxy-2-methylbutanoyl-CoA <=> 2-Methylacetoacetyl-CoA. (2S,3S)-3-Hydroxy-2-methylbutanoyl-CoA + NAD+ <=> 2-Methylacetoacetyl-CoA + NADH + H+ (R04203, EC 1.1.1.35). Catalysed by 3-hydroxyacyl-CoA dehydrogenase / enoyl-CoA hydratase / 3-hydroxybutyryl-CoA epimerase: Sfri_2676; 3-hydroxyacyl-CoA dehydrogenase / enoyl-CoA hydratase / 3-hydroxybutyryl-CoA epimerase / enoyl-CoA isomerase: Sfri_0013.
- (2S,3S)-3-Hydroxy-2-methylbutanoyl-CoA <=> 2-Methylbut-2-enoyl-CoA. (2S,3S)-3-Hydroxy-2-methylbutanoyl-CoA <=> 2-Methylbut-2-enoyl-CoA + H2O (R04204, EC 4.2.1.17). Catalysed by 3-hydroxyacyl-CoA dehydrogenase / enoyl-CoA hydratase / 3-hydroxybutyryl-CoA epimerase: Sfri_2676; 3-hydroxyacyl-CoA dehydrogenase / enoyl-CoA hydratase / 3-hydroxybutyryl-CoA epimerase / enoyl-CoA isomerase: Sfri_0013.
- 2-Octaprenyl-6-methoxy-1,4-benzoquinone <=> 2-Octaprenyl-3-methyl-6-methoxy-1,4-benzoquinone. 2-Octaprenyl-6-methoxy-1,4-benzoquinone + S-Adenosyl-L-methionine <=> 2-Octaprenyl-3-methyl-6-methoxy-1,4-benzoquinone + S-Adenosyl-L-homocysteine (R04990). Catalysed by demethylmenaquinone methyltransferase / 2-methoxy-6-polyprenyl-1,4-benzoquinol methylase: Sfri_0475.
- 2-Octaprenyl-3-methyl-5-hydroxy-6-methoxy-1,4-benzoquinone <=> Ubiquinone-8. 2-Octaprenyl-3-methyl-5-hydroxy-6-methoxy-1,4-benzoquinone + S-Adenosyl-L-methionine <=> Ubiquinone-8 + S-Adenosyl-L-homocysteine (R05614, EC 2.1.1.64). Catalysed by 2-polyprenyl-6-hydroxyphenyl methylase / 3-demethylubiquinone-9 3-methyltransferase: Sfri_2131.
- meso-2,3-Butanediol <=> (R)-Acetoin. meso-2,3-Butanediol + NAD+ <=> (R)-Acetoin + NADH + H+ (R10505, EC 1.1.1.-). Catalysed by meso-butanediol dehydrogenase / (S,S)-butanediol dehydrogenase / diacetyl reductase: Sfri_0232.
- UDP-glucose <=> D-Glucose 1-phosphate. UTP + D-Glucose 1-phosphate <=> Diphosphate + UDP-glucose (R00289, EC 2.7.7.9). Catalysed by UTP--glucose-1-phosphate uridylyltransferase: Sfri_1389, Sfri_2823.
- D-Fructose <=> D-Fructose 6-phosphate. ATP + D-Fructose <=> ADP + D-Fructose 6-phosphate (R00760, EC 2.7.1.4). Catalysed by fructokinase: Sfri_1321, Sfri_1904, Sfri_3987.
- Sucrose <=> D-Fructose. Sucrose + H2O <=> D-Fructose + D-Glucose (R00801, EC 3.2.1.20). Catalysed by alpha-glucosidase: Sfri_1777, Sfri_1788.
- (S)-3-Methyl-2-oxopentanoic acid + Enzyme N6-(lipoyl)lysine <=> [Dihydrolipoyllysine-residue (2-methylpropanoyl)transferase] S-(2-methylbutanoyl)dihydrolipoyllysine + CO2 (R04225, EC 1.2.4.4). Catalysed by 2-oxoisovalerate dehydrogenase E1 component subunit alpha: Sfri_1935; 2-oxoisovalerate dehydrogenase E1 component subunit beta: Sfri_1936.
- Enzyme N6-(dihydrolipoyl)lysine + NAD+ <=> Enzyme N6-(lipoyl)lysine + NADH + H+ (R07618, EC 1.8.1.4). Catalysed by dihydrolipoyl dehydrogenase: Sfri_3775.

[Other genes on the map]
- Sfri_3940: Rhodanese domain protein [K02439; EC 2.8.1.1]
- Sfri_1496: phosphate:acyl-[acyl carrier protein] acyltransferase [K03621; EC 2.3.1.274]
- Sfri_1015: conserved hypothetical protein [K24843]

The pathway described above: Biosynthesis of secondary metabolites - Shewanella frigidimarina
KEGG pathway sfr01110

[Modules complete in this genome]
- Valine/isoleucine biosynthesis, pyruvate => valine / 2-oxobutanoate => isoleucine (M00019)
- Cysteine biosynthesis, serine => cysteine (M00021)
- Shikimate pathway, phosphoenolpyruvate + erythrose-4P => chorismate (M00022)
- Tryptophan biosynthesis, chorismate => tryptophan (M00023)
- Phenylalanine biosynthesis, chorismate => phenylpyruvate => phenylalanine (M00024)
- Riboflavin biosynthesis, plants and bacteria, GTP => riboflavin/FMN/FAD (M00125)
- Histidine biosynthesis, PRPP => histidine (M00026)
- Glyoxylate cycle (M00012)
- Menaquinone biosynthesis, chorismate (+ polyprenyl-PP) => menaquinol (M00116)
- Ubiquinone biosynthesis, prokaryotes, chorismate (+ polyprenyl-PP) => ubiquinol (M00117)
- Threonine biosynthesis, aspartate => homoserine => threonine (M00018)
- Heme biosynthesis, plants and bacteria, glutamate => heme (M00121)
- Leucine biosynthesis, 2-oxoisovalerate => 2-oxoisocaproate (M00432)
- dTDP-L-Rha biosynthesis, Glc-1P => dTDP-L-Rha (M00793)
- Ubiquinone biosynthesis, O2-independent, prokaryotes, chorismate (+ polyprenyl-PP) => ubiquinol (M00989)

[Related pathways]
- Glycolysis / Gluconeogenesis; Citrate cycle (TCA cycle); Pentose phosphate pathway; Ascorbate and aldarate metabolism; Ubiquinone and other terpenoid-quinone biosynthesis; Arginine biosynthesis; Purine metabolism; Alanine, aspartate and glutamate metabolism; Glycine, serine and threonine metabolism; Monobactam biosynthesis; Cysteine and methionine metabolism; Valine, leucine and isoleucine degradation; Valine, leucine and isoleucine biosynthesis; Lysine biosynthesis; Carbapenem biosynthesis; Histidine metabolism; Tryptophan metabolism; Phenylalanine, tyrosine and tryptophan biosynthesis; Novobiocin biosynthesis; Cyanoamino acid metabolism; Starch and sucrose metabolism; Streptomycin biosynthesis; Polyketide sugar unit biosynthesis; Acarbose and validamycin biosynthesis; Glycerophospholipid metabolism; alpha-Linolenic acid metabolism; Glyoxylate and dicarboxylate metabolism; Butanoate metabolism; Riboflavin metabolism; Pantothenate and CoA biosynthesis; Porphyrin metabolism; Terpenoid backbone biosynthesis; Biosynthesis of various plant secondary metabolites
